One subsystem of SRR9274662.asm1 (Gibbons-Lab/2021_microbiome_course_data), a genome-scale metabolic model of an organism or community that the file does not name: 3 reactions and 1 gene.
The model file names no subsystems; reactions are grouped by the subsystem or pathway that their identifiers have in BiGG, VMH, KEGG or MetaCyc, so a group may be only a fragment of its pathway.

1. Mannase
   H2O + Mannotetraose -> D-Mannose + Mannotriose (beta-1,4)  (cytosol)
   Genes: k141_69_2
   MetaNetX MNXR101388

2. Mannase
   H2O + Mannotriose (beta-1,4) -> D-Mannose + Mannobiose (beta-1,4)  (cytosol)
   Genes: k141_69_2
   MetaNetX MNXR101387

3. Mannase
   H2O + Mannobiose (beta-1,4) -> 2 D-Mannose  (cytosol)
   Genes: k141_69_2
   MetaNetX MNXR101386

Subsystem: Mannan Metabolism